Threonine and Lysine Metabolism in an organism or community that the file does not name
Subsystem of SRR9206397.asm1 (Gibbons-Lab/2021_microbiome_course_data), a genome-scale metabolic model of an organism or community that the file does not name. It holds 15 reactions and 20 genes.
The model file names no subsystems; reactions are grouped by the subsystem or pathway that their identifiers have in BiGG, VMH, KEGG or MetaCyc, so a group may be only a fragment of its pathway.

reaction | equation | compartment | EC | gene rule | PMID
Aspartate kinase | L-Aspartate + ATP <=> 4-Phospho-L-aspartate + ADP | cytosol | 2.7.2.4 | k141_117_57 or k141_12_20 | -
Aspartate-semialdehyde dehydrogenase | L-Aspartate 4-semialdehyde + NADP+ + Phosphate <=> 4-Phospho-L-aspartate + H+ + NADPH | cytosol | 1.2.1.11 | k141_49_1 | -
L-allo-threonine dehydrogenase | L-Allo-threonine + NADP+ <=> L-2-Amino-3-oxobutanoate + H+ + NADPH | cytosol | 1.1.1.381 | k141_108_54 | -
Homoserine dehydrogenase (NADPH) | L-Homoserine + NADP+ <=> L-Aspartate 4-semialdehyde + H+ + NADPH | cytosol | 1.1.1.3 | k141_117_57 | -
Dihydrodipicolinate synthase | L-Aspartate 4-semialdehyde + Pyruvate => 2,3-Dihydrodipicolinate + 2 H2O + H+ | cytosol | - | k141_131_59 | -
Dihydrodipicolinate reductase (NADPH) | 2,3-Dihydrodipicolinate + H+ + NADPH => NADP+ + 2,3,4,5-Tetrahydrodipicolinate | cytosol | 1.3.1.26 | k141_19_6 | -
Tetrahydrodipicolinate succinylase | H2O + Succinyl-CoA + 2,3,4,5-Tetrahydrodipicolinate => CoA + N-Succinyl-2-L-amino-6-oxoheptanedioate | cytosol | 2.3.1.117 | k141_136_39 | -
Succinyldiaminopimelate transaminase | 2-Oxoglutarate + N-Succinyl-LL-2,6-diaminoheptanedioate <=> L-Glutamate + N-Succinyl-2-L-amino-6-oxoheptanedioate | cytosol | 2.6.1.17 | k141_33_99 or k141_48_75 or k141_49_98 or k141_81_95 | -
Succinyl-diaminopimelate desuccinylase | H2O + N-Succinyl-LL-2,6-diaminoheptanedioate => LL-2,6-Diaminoheptanedioate + Succinate | cytosol | 3.5.1.18 | k141_143_29 or k141_75_71 | -
Diaminopimelate epimerase | LL-2,6-Diaminoheptanedioate <=> Meso-2,6-Diaminoheptanedioate | cytosol | 5.1.1.7 | k141_47_55 | -
Diaminopimelate decarboxylase | Meso-2,6-Diaminoheptanedioate + H+ => CO2 + L-Lysine | cytosol | 4.1.1.20 | k141_12_21 | -
Lysine decarboxylase | H+ + L-Lysine => 1,5-Diaminopentane + CO2 | cytosol | 4.1.1.18 | k141_63_31 | -
L-allo-Threonine Aldolase | L-Allo-threonine => Acetaldehyde + Glycine | cytosol | - | k141_28_49 or k141_68_5 | -
Threonine synthase | H2O + O-Phospho-L-homoserine => Phosphate + L-Threonine | cytosol | 4.2.3.1 | k141_117_55 | -
Threonine aldolase | L-Threonine => Acetaldehyde + Glycine | cytosol | 4.1.2.48, 4.1.2.5 | k141_136_65 or k141_28_49 or k141_68_5 | -

Genes: k141_49_1, k141_117_57, k141_12_20, k141_108_54, k141_12_21, k141_47_55, k141_19_6, k141_131_59, k141_63_31, k141_143_29, k141_75_71, k141_33_99, k141_48_75, k141_49_98, k141_81_95, k141_136_39, k141_136_65, k141_28_49, k141_68_5, k141_117_55